A KEGG organism pathway
Organism: Candidatus Carsonella ruddii CS (Prokaryotes > Bacteria > other Gammaproteobacteria > Carsonella)
Projected from a reference pathway through KEGG orthologs, so not all of it need apply to this organism.

Reaction sequence 1
(1) Pyruvate => (S)-2-Acetolactate. (S)-2-Acetolactate + CO2 <=> 2 Pyruvate (R00226, EC 2.2.1.6). Catalysed by acetolactate synthase I/II/III large subunit: ilvI (A33Y_0163).
(2) (S)-2-Acetolactate <=> 3-Hydroxy-3-methyl-2-oxobutanoic acid (R05071, EC 1.1.1.86). Catalysed by ketol-acid reductoisomerase: ilvC (A33Y_0161).
(3) 3-Hydroxy-3-methyl-2-oxobutanoic acid => (R)-2,3-Dihydroxy-3-methylbutanoate. (R)-2,3-Dihydroxy-3-methylbutanoate + NADP+ <=> 3-Hydroxy-3-methyl-2-oxobutanoic acid + NADPH + H+ (R04440, EC 1.1.1.86). Catalysed by ketol-acid reductoisomerase: ilvC.
Alternative to steps 2-3: (S)-2-Acetolactate => (R)-2,3-Dihydroxy-3-methylbutanoate. (R)-2,3-Dihydroxy-3-methylbutanoate + NADP+ <=> (S)-2-Acetolactate + NADPH + H+ (R04439, EC 1.1.1.86). Catalysed by ketol-acid reductoisomerase: ilvC.
(4) (R)-2,3-Dihydroxy-3-methylbutanoate => 3-Methyl-2-oxobutanoic acid. (R)-2,3-Dihydroxy-3-methylbutanoate <=> 3-Methyl-2-oxobutanoic acid + H2O (R04441, EC 4.2.1.9). Catalysed by dihydroxy-acid dehydratase: ilvD (A33Y_029).
(5) 3-Methyl-2-oxobutanoic acid <=> L-Valine. L-Valine + 2-Oxoglutarate <=> 3-Methyl-2-oxobutanoic acid + L-Glutamate (R01214, EC 2.6.1.42). Catalysed by branched-chain amino acid aminotransferase: ilvE (A33Y_0211).
(6) New starting compound: 2-Oxobutanoate => (S)-2-Aceto-2-hydroxybutanoate. Pyruvate + 2-Oxobutanoate <=> (S)-2-Aceto-2-hydroxybutanoate + CO2 (R08648, EC 2.2.1.6). Catalysed by acetolactate synthase I/II/III large subunit: ilvI.
(7) (S)-2-Aceto-2-hydroxybutanoate <=> (R)-3-Hydroxy-3-methyl-2-oxopentanoate (R05069, EC 1.1.1.86). Catalysed by ketol-acid reductoisomerase: ilvC.
(8) (R)-3-Hydroxy-3-methyl-2-oxopentanoate => (R)-2,3-Dihydroxy-3-methylpentanoate. (R)-2,3-Dihydroxy-3-methylpentanoate + NADP+ <=> (R)-3-Hydroxy-3-methyl-2-oxopentanoate + NADPH + H+ (R05068, EC 1.1.1.86). Catalysed by ketol-acid reductoisomerase: ilvC.
(9) (R)-2,3-Dihydroxy-3-methylpentanoate => (S)-3-Methyl-2-oxopentanoic acid. (R)-2,3-Dihydroxy-3-methylpentanoate <=> (S)-3-Methyl-2-oxopentanoic acid + H2O (R05070, EC 4.2.1.9). Catalysed by dihydroxy-acid dehydratase: ilvD.
(10) (S)-3-Methyl-2-oxopentanoic acid <=> L-Isoleucine. L-Isoleucine + 2-Oxoglutarate <=> (S)-3-Methyl-2-oxopentanoic acid + L-Glutamate (R02199, EC 2.6.1.42). Catalysed by branched-chain amino acid aminotransferase: ilvE.

Reaction sequence 2 (genes listed for only part of it)
(1) L-Aspartate => 4-Phospho-L-aspartate. ATP + L-Aspartate <=> ADP + 4-Phospho-L-aspartate (R00480, EC 2.7.2.4). Catalysed by aspartate kinase: lysC (A33Y_0142).
(2) 4-Phospho-L-aspartate => L-Aspartate 4-semialdehyde. L-Aspartate 4-semialdehyde + Orthophosphate + NADP+ <=> 4-Phospho-L-aspartate + NADPH + H+ (R02291, EC 1.2.1.11). Catalysed by aspartate-semialdehyde dehydrogenase: asd (A33Y_0109).
(3) L-Aspartate 4-semialdehyde => (2S,4S)-4-Hydroxy-2,3,4,5-tetrahydrodipicolinate. L-Aspartate 4-semialdehyde + Pyruvate <=> (2S,4S)-4-Hydroxy-2,3,4,5-tetrahydrodipicolinate + H2O (R10147, EC 4.3.3.7). Catalysed by 4-hydroxy-tetrahydrodipicolinate synthase: dapA (A33Y_0137).
(4) (2S,4S)-4-Hydroxy-2,3,4,5-tetrahydrodipicolinate => 2,3,4,5-Tetrahydrodipicolinate. 2,3,4,5-Tetrahydrodipicolinate + NAD+ + H2O <=> (2S,4S)-4-Hydroxy-2,3,4,5-tetrahydrodipicolinate + NADH + H+ (R04198, EC 1.17.1.8). Catalysed by 4-hydroxy-tetrahydrodipicolinate reductase: dapB (A33Y_088). Alternatively: 2,3,4,5-Tetrahydrodipicolinate + NADP+ + H2O <=> (2S,4S)-4-Hydroxy-2,3,4,5-tetrahydrodipicolinate + NADPH + H+ (R04199, EC 1.17.1.8). Catalysed by 4-hydroxy-tetrahydrodipicolinate reductase: dapB.
(5) 2,3,4,5-Tetrahydrodipicolinate => N-Succinyl-2-L-amino-6-oxoheptanedioate. Succinyl-CoA + 2,3,4,5-Tetrahydrodipicolinate + H2O <=> CoA + N-Succinyl-2-L-amino-6-oxoheptanedioate (R04365, EC 2.3.1.117). Catalysed by 2,3,4,5-tetrahydropyridine-2,6-dicarboxylate N-succinyltransferase: dapD (A33Y_017).
(6) N-Succinyl-2-L-amino-6-oxoheptanedioate => N-Succinyl-LL-2,6-diaminoheptanedioate. Reaction R04475. No gene is listed for this step.
(7) N-Succinyl-LL-2,6-diaminoheptanedioate => LL-2,6-Diaminoheptanedioate. Reaction R02734. No gene is listed for this step.
(8) LL-2,6-Diaminoheptanedioate <=> meso-2,6-Diaminoheptanedioate (R02735, EC 5.1.1.7). Catalysed by diaminopimelate epimerase: dapF (A33Y_0217).
(9) meso-2,6-Diaminoheptanedioate => L-Lysine. meso-2,6-Diaminoheptanedioate <=> L-Lysine + CO2 (R00451, EC 4.1.1.20). Catalysed by diaminopimelate decarboxylase: lysA (A33Y_0216).

Reaction sequence 3 (genes listed for only part of it)
(1) 5-Phospho-alpha-D-ribose 1-diphosphate => 1-(5-Phospho-D-ribosyl)-ATP. 1-(5-Phospho-D-ribosyl)-ATP + Diphosphate <=> ATP + 5-Phospho-alpha-D-ribose 1-diphosphate (R01071, EC 2.4.2.17). Catalysed by ATP phosphoribosyltransferase: hisG (A33Y_056).
(2) 1-(5-Phospho-D-ribosyl)-ATP => Phosphoribosyl-AMP. 1-(5-Phospho-D-ribosyl)-ATP + H2O <=> Phosphoribosyl-AMP + Diphosphate (R04035, EC 3.6.1.31). Catalysed by phosphoribosyl-ATP pyrophosphohydrolase: hisE (A33Y_025).
(3) Phosphoribosyl-AMP => 5-(5-Phospho-D-ribosylaminoformimino)-1-(5-phosphoribosyl)-imidazole-4-carboxamide. Phosphoribosyl-AMP + H2O <=> 5-(5-Phospho-D-ribosylaminoformimino)-1-(5-phosphoribosyl)-imidazole-4-carboxamide (R04037, EC 3.5.4.19). Catalysed by phosphoribosyl-AMP cyclohydrolase: hisI (A33Y_0113).
(4) 5-(5-Phospho-D-ribosylaminoformimino)-1-(5-phosphoribosyl)-imidazole-4-carboxamide <=> N-(5'-Phospho-D-1'-ribulosylformimino)-5-amino-1-(5''-phospho-D-ribosyl)-4-imidazolecarboxamide (R04640, EC 5.3.1.16). Catalysed by phosphoribosylformimino-5-aminoimidazole carboxamide ribotide isomerase: hisA (A33Y_078).
(5) N-(5'-Phospho-D-1'-ribulosylformimino)-5-amino-1-(5''-phospho-D-ribosyl)-4-imidazolecarboxamide => D-erythro-1-(Imidazol-4-yl)glycerol 3-phosphate. N-(5'-Phospho-D-1'-ribulosylformimino)-5-amino-1-(5''-phospho-D-ribosyl)-4-imidazolecarboxamide + L-Glutamine <=> D-erythro-1-(Imidazol-4-yl)glycerol 3-phosphate + 1-(5'-Phosphoribosyl)-5-amino-4-imidazolecarboxamide + L-Glutamate (R04558, EC 4.3.2.10). Catalysed by imidazole glycerol-phosphate synthase subunit HisF: hisF (A33Y_077); imidazole glycerol-phosphate synthase subunit HisH: hisH (A33Y_079).
(6) D-erythro-1-(Imidazol-4-yl)glycerol 3-phosphate => 3-(Imidazol-4-yl)-2-oxopropyl phosphate. D-erythro-1-(Imidazol-4-yl)glycerol 3-phosphate <=> 3-(Imidazol-4-yl)-2-oxopropyl phosphate + H2O (R03457, EC 4.2.1.19). Catalysed by imidazoleglycerol-phosphate dehydratase: hisB (A33Y_080).
(7) 3-(Imidazol-4-yl)-2-oxopropyl phosphate => L-Histidinol phosphate. L-Histidinol phosphate + 2-Oxoglutarate <=> 3-(Imidazol-4-yl)-2-oxopropyl phosphate + L-Glutamate (R03243, EC 2.6.1.9). Catalysed by histidinol-phosphate aminotransferase: hisC (A33Y_076).
(8) L-Histidinol phosphate => L-Histidinol. Reaction R03013. No gene is listed for this step.
(9) L-Histidinol => L-Histidinal. L-Histidinol + NAD+ <=> L-Histidinal + NADH + H+ (R03012, EC 1.1.1.23). Catalysed by histidinol dehydrogenase: hisD (A33Y_057).
(10) L-Histidinal => L-Histidine. L-Histidinal + H2O + NAD+ <=> L-Histidine + NADH + H+ (R01163, EC 1.1.1.23). Catalysed by histidinol dehydrogenase: hisD.

Reaction sequence 4 (genes listed for only part of it)
(1) Phosphoenolpyruvate + D-Erythrose 4-phosphate => 2-Dehydro-3-deoxy-D-arabino-heptonate 7-phosphate. Phosphoenolpyruvate + D-Erythrose 4-phosphate + H2O <=> 2-Dehydro-3-deoxy-D-arabino-heptonate 7-phosphate + Orthophosphate (R01826, EC 2.5.1.54). Catalysed by 3-deoxy-7-phosphoheptulonate synthase: aroH (A33Y_0123).
(2) 2-Dehydro-3-deoxy-D-arabino-heptonate 7-phosphate => 3-Dehydroquinate. 2-Dehydro-3-deoxy-D-arabino-heptonate 7-phosphate <=> 3-Dehydroquinate + Orthophosphate (R03083, EC 4.2.3.4). Catalysed by 3-dehydroquinate synthase: aroB (A33Y_028).
(3) 3-Dehydroquinate => 3-Dehydroshikimate. 3-Dehydroquinate <=> 3-Dehydroshikimate + H2O (R03084, EC 4.2.1.10). Catalysed by 3-dehydroquinate dehydratase II: aroD (A33Y_011).
(4) 3-Dehydroshikimate => Shikimate. Reaction R02413. No gene is listed for this step.
(5) Shikimate => Shikimate 3-phosphate. Reaction R02412. No gene is listed for this step.
(6) Shikimate 3-phosphate => 5-O-(1-Carboxyvinyl)-3-phosphoshikimate. Phosphoenolpyruvate + Shikimate 3-phosphate <=> Orthophosphate + 5-O-(1-Carboxyvinyl)-3-phosphoshikimate (R03460, EC 2.5.1.19). Catalysed by 3-phosphoshikimate 1-carboxyvinyltransferase: aroA (A33Y_062).
(7) 5-O-(1-Carboxyvinyl)-3-phosphoshikimate => Chorismate. 5-O-(1-Carboxyvinyl)-3-phosphoshikimate <=> Chorismate + Orthophosphate (R01714, EC 4.2.3.5). Catalysed by chorismate synthase: aroC (A33Y_0105).

Reaction sequence 5 (genes listed for only part of it)
(1) L-Aspartate => 4-Phospho-L-aspartate. Reaction R00480 (lysC), as in step 1 of reaction sequence 2.
(2) 4-Phospho-L-aspartate => L-Aspartate 4-semialdehyde. Reaction R02291 (asd), as in step 2 of reaction sequence 2.
(3) L-Aspartate 4-semialdehyde => L-Homoserine. L-Homoserine + NAD+ <=> L-Aspartate 4-semialdehyde + NADH + H+ (R01773, EC 1.1.1.3). Catalysed by homoserine dehydrogenase: thrA (A33Y_0156). Alternatively: L-Homoserine + NADP+ <=> L-Aspartate 4-semialdehyde + NADPH + H+ (R01775, EC 1.1.1.3). Catalysed by homoserine dehydrogenase: thrA.
(4) L-Homoserine => O-Succinyl-L-homoserine. Reaction R01777. No gene is listed for this step.
(5) O-Succinyl-L-homoserine => L-Cystathionine. Reaction R03260. No gene is listed for this step.
(6) From the product of step 3: L-Homoserine => O-Phospho-L-homoserine. Reaction R01771. No gene is listed for this step.
(7) O-Phospho-L-homoserine => L-Cystathionine. Reaction R13363. No gene is listed for this step.
(8) L-Cystathionine => L-Homocysteine. Reaction R01286. No gene is listed for this step.
(9) L-Homocysteine => L-Methionine. 5-Methyltetrahydropteroyltri-L-glutamate + L-Homocysteine <=> Tetrahydropteroyltri-L-glutamate + L-Methionine (R04405, EC 2.1.1.14). Catalysed by 5-methyltetrahydropteroyltriglutamate--homocysteine methyltransferase: metE (A33Y_024).

Reaction sequence 6 (genes listed for only part of it)
(1) D-Fructose 6-phosphate + D-Glyceraldehyde 3-phosphate <=> D-Erythrose 4-phosphate + D-Xylulose 5-phosphate (R01067, EC 2.2.1.1). Catalysed by transketolase: tktB (A33Y_012).
(2) D-Erythrose 4-phosphate + D-Fructose 6-phosphate <=> Sedoheptulose 7-phosphate + D-Glyceraldehyde 3-phosphate. Sedoheptulose 7-phosphate + D-Glyceraldehyde 3-phosphate <=> D-Erythrose 4-phosphate + D-Fructose 6-phosphate (R08575, EC 2.2.1.2). Catalysed by transaldolase: talA (A33Y_0146).
(3) Sedoheptulose 7-phosphate + D-Glyceraldehyde 3-phosphate <=> D-Ribose 5-phosphate + D-Xylulose 5-phosphate (R01641, EC 2.2.1.1). Catalysed by transketolase: tktB.
(4) D-Xylulose 5-phosphate <=> D-Ribulose 5-phosphate. D-Ribulose 5-phosphate <=> D-Xylulose 5-phosphate (R01529, EC 5.1.3.1). Catalysed by ribulose-phosphate 3-epimerase: rpe (A33Y_0102).
(5) D-Ribulose 5-phosphate <=> D-Ribose 5-phosphate. Reaction R01056. No gene is listed for this step.

Reaction sequence 7 (genes listed for only part of it)
(1) Pyruvate => (R)-2-Methylmalate. Reaction R07399. No gene is listed for this step.
(2) (R)-2-Methylmalate => 2-Methylmaleate. (R)-2-Methylmalate <=> 2-Methylmaleate + H2O (R03896, EC 4.2.1.35). Catalysed by 3-isopropylmalate/(R)-2-methylmalate dehydratase large subunit: leuC (A33Y_0106); 3-isopropylmalate/(R)-2-methylmalate dehydratase small subunit: leuD (A33Y_0107).
(3) 2-Methylmaleate => D-erythro-3-Methylmalate. 2-Methylmaleate + H2O <=> D-erythro-3-Methylmalate (R03898, EC 4.2.1.35). Catalysed by 3-isopropylmalate/(R)-2-methylmalate dehydratase large subunit: leuC; 3-isopropylmalate/(R)-2-methylmalate dehydratase small subunit: leuD.
(4) D-erythro-3-Methylmalate => 2-Oxobutanoate. 2-Oxobutanoate + CO2 + NADH + H+ <=> D-erythro-3-Methylmalate + NAD+ (R00994, EC 1.1.1.85). Catalysed by 3-isopropylmalate dehydrogenase: leuB (A33Y_0108).

Reaction sequence 8 (genes listed for only part of it)
(1) Carbamoyl phosphate + L-Ornithine => L-Citrulline. Reaction R01398. No gene is listed for this step.
(2) L-Citrulline + L-Aspartate => N-(L-Arginino)succinate. ATP + L-Citrulline + L-Aspartate <=> AMP + Diphosphate + N-(L-Arginino)succinate (R01954, EC 6.3.4.5). Catalysed by argininosuccinate synthase: argG (A33Y_0134).
(3) N-(L-Arginino)succinate => L-Arginine + Fumarate. N-(L-Arginino)succinate <=> Fumarate + L-Arginine (R01086, EC 4.3.2.1). Catalysed by argininosuccinate lyase: argH (A33Y_0215).

Further reactions
Chorismate => Anthranilate. Chorismate + Ammonia <=> Anthranilate + Pyruvate + H2O (R00985, EC 4.1.3.27). Catalysed by anthranilate synthase component I: trpE (A33Y_046); anthranilate synthase component II: trpG (A33Y_047).
Chorismate => Anthranilate. Chorismate + L-Glutamine <=> Anthranilate + Pyruvate + L-Glutamate (R00986, EC 4.1.3.27). Catalysed by anthranilate synthase component I: trpE; anthranilate synthase component II: trpG.
O-Phospho-L-homoserine => L-Threonine. O-Phospho-L-homoserine + H2O <=> L-Threonine + Orthophosphate (R01466, EC 4.2.3.1). Catalysed by threonine synthase: thrC (A33Y_0155).
Chorismate <=> Prephenate (R01715, EC 5.4.99.5). Catalysed by chorismate mutase / prephenate dehydratase: pdt (A33Y_061).
Prephenate => Phenylpyruvate. Prephenate <=> Phenylpyruvate + H2O + CO2 (R01373, EC 4.2.1.51). Catalysed by chorismate mutase / prephenate dehydratase: pdt.
Phenylpyruvate => L-Phenylalanine. L-Phenylalanine + 2-Oxoglutarate <=> Phenylpyruvate + L-Glutamate (R00694, EC 2.6.1.9). Catalysed by histidinol-phosphate aminotransferase: hisC.
3-(4-Hydroxyphenyl)pyruvate => L-Tyrosine. L-Tyrosine + 2-Oxoglutarate <=> 3-(4-Hydroxyphenyl)pyruvate + L-Glutamate (R00734, EC 2.6.1.9). Catalysed by histidinol-phosphate aminotransferase: hisC.
L-Arogenate => L-Phenylalanine. L-Arogenate <=> L-Phenylalanine + H2O + CO2 (R00691, EC 4.2.1.51). Catalysed by chorismate mutase / prephenate dehydratase: pdt.
D-Ribose 5-phosphate => 5-Phospho-alpha-D-ribose 1-diphosphate. ATP + D-Ribose 5-phosphate <=> AMP + 5-Phospho-alpha-D-ribose 1-diphosphate (R01049, EC 2.7.6.1). Catalysed by ribose-phosphate pyrophosphokinase: prs (A33Y_051).
3-Methyl-2-oxobutanoic acid => alpha-Isopropylmalate. alpha-Isopropylmalate + CoA <=> Acetyl-CoA + 3-Methyl-2-oxobutanoic acid + H2O (R01213, EC 2.3.3.13). Catalysed by 2-isopropylmalate synthase: leuA (A33Y_0104).
alpha-Isopropylmalate => (2R,3S)-3-Isopropylmalate. (2R,3S)-3-Isopropylmalate <=> alpha-Isopropylmalate (R10170, EC 4.2.1.33). Catalysed by 3-isopropylmalate/(R)-2-methylmalate dehydratase large subunit: leuC; 3-isopropylmalate/(R)-2-methylmalate dehydratase small subunit: leuD.
(2R,3S)-3-Isopropylmalate => 4-Methyl-2-oxopentanoate. (2R,3S)-3-Isopropylmalate + NAD+ <=> 4-Methyl-2-oxopentanoate + CO2 + NADH + H+ (R10052, EC 1.1.1.85). Catalysed by 3-isopropylmalate dehydrogenase: leuB.
Glycine <=> L-Serine. 5,10-Methylenetetrahydrofolate + Glycine + H2O <=> Tetrahydrofolate + L-Serine (R00945, EC 2.1.2.1). Catalysed by glycine hydroxymethyltransferase: glyA (A33Y_031).
L-Histidinol => L-Histidine. L-Histidinol + 2 NAD+ + H2O <=> L-Histidine + 2 NADH + 2 H+ (R01158, EC 1.1.1.23). Catalysed by histidinol dehydrogenase: hisD.
L-Leucine <=> 4-Methyl-2-oxopentanoate. L-Leucine + 2-Oxoglutarate <=> 4-Methyl-2-oxopentanoate + L-Glutamate (R01090, EC 2.6.1.42). Catalysed by branched-chain amino acid aminotransferase: ilvE.

Name of this pathway: Biosynthesis of amino acids - Candidatus Carsonella ruddii CS
KEGG pathway crc01230
Class: Pathway map

Modules complete in this genome
PRPP biosynthesis, ribose-5P => PRPP (M00005)
Leucine biosynthesis, 2-oxoisovalerate => 2-oxoisocaproate (M00432)
